Cardiolipin Biosynthesis CL(14:0/16:1(9Z)/16:1(9Z)/22:1(9Z)) (SMP0008315, PW009173)

Organism: Saccharomyces cerevisiae
Category: Metabolic

Summary
The biosynthesis of cardiolipin (CL) begins in the endoplasmic reticulum. Glycerone phosphate interacts with an NADPH resulting in the release of NADP and glycerol 3-phosphate. Glycerol 3-phosphate reacts with glycerol-3-phosphate O-acyltransferase resulting in the release of 1-acyl-sn-glycerol 3-phosphate (lysophosphatidic acid or LysoPA). The resulting compound reacts with an acyl-CoA via lysophosphatidate acyltransferase, resulting in the release of a phosphatidic acid (PA or 1,2-diacyl-sn-glycerol 3-phosphate). Phosphatidic acid is transported to the mitochondrial outer membrane. Once in, it gets transported into the mitochondrial inner membrane. The phosphatidic acid reacts with cytidine triphosphate through a phosphatidate cytidyltransferase resulting in the release of a CDP-diacylglycerol (CDP-DG). The resulting compound reacts with a glycerol 3-phosphate through a CDP-diacylglycerol-glycerol-3-phosphate 3-phosphatidyltransferase resulting in the release of cytidine monophosphate and phosphatidylglycerophosphate (PGP). PGP reacts with phosphatidylglycerophosphatase GEP4 resulting in the release of phosphatidylglycerol (PG). PG reacts with a CDP-DG through a cardiolipin synthase resulting in the release of CL and cytidine monophosphate. Cardiolipin remodelling begins with the removal of an acyl chain to form 1-monolysocardiolipin (1-MLCL) via the lipase Cld1p. This is followed by the enzyme Taz1p transferring an acyl chain from a phospholipid (e.g. phosphatidylcholine) to reform cardiolipin.

Reactions and transport
1. Hydrogen Ion + Glycerone phosphate + NADPH => NADP + Glycerol 3-phosphate
2. (2E)-Hexadecenoyl-CoA + Glycerol 3-phosphate => Coenzyme A + 1-palmitoylglycerol 3-phosphate; enzyme: Glycerol-3-phosphate O-acyltransferase (GPT2, SCT1)
3. Palmityl-CoA + 1-palmitoylglycerol 3-phosphate => Coenzyme A + PA(14:0/16:1(9Z)); enzyme: oleoyl-CoA: lysophosphatidate acyltransferase (LOA1, ALE1, TGL4, SLC1, TGL5)
4. Transport: PA(14:0/16:1(9Z)) [Mitochondrial Outer Membrane] => PA(14:0/16:1(9Z)) [Inner Membrane]; transporter: Ups1/Mdm35p heterodimer (UPS1, MDM35)
5. Transport: PA(14:0/16:1(9Z)) [Endoplasmic Reticulum] => PA(14:0/16:1(9Z)) [Mitochondrial Outer Membrane]; transporter: ERMES COMPLEX (MMM1, MDM12, MDM10, MDM34)
6. Cytidine triphosphate + Hydrogen Ion + PA(14:0/16:1(9Z)) => CDP-DG(14:0/16:1(9Z)) + Pyrophosphate; enzyme: Phosphatidate cytidylyltransferase (CDS1, TAM41); EC 2.7.7.41
7. CDP-DG(14:0/16:1(9Z)) + Glycerol 3-phosphate => Cytidine monophosphate + PGP(14:0/16:1(9Z)) + Hydrogen Ion; enzyme: CDP-diacylglycerol--glycerol-3-phosphate 3-phosphatidyltransferase (PGS1); EC 2.7.8.5
8. Water + PGP(14:0/16:1(9Z)) => PG(14:0/16:1(9Z)) + Phosphate; enzyme: Phosphatidylglycerophosphatase GEP4, mitochondrial (GEP4); EC 3.1.3.27
9. PG(14:0/16:1(9Z)) + CDP-DG(16:1(9Z)/22:1(9Z)) => Cytidine monophosphate + CL(14:0/16:1(9Z)/16:1(9Z)/22:1(9Z)) + Hydrogen Ion; enzyme: Cardiolipin synthase (CMP-forming) (CRD1); EC 2.7.8.41
10. CL(14:0/16:1(9Z)/16:1(9Z)/22:1(9Z)) => CL(14:0/16:1(9Z)/16:1(9Z)/22:1(9Z)) (the change is not specified)
11. CL(14:0/16:1(9Z)/16:1(9Z)/22:1(9Z)) => 1-MLCL(0:0/14:0/16:1(9Z)/16:1(9Z)); enzyme: lipase Cldp1 (CENPK1137D_3078)
12. 1-MLCL(0:0/14:0/16:1(9Z)/16:1(9Z)) => 2-MLCL(14:0/16:1(9Z)/16:1(9Z)/0:0)
13. 2-MLCL(14:0/16:1(9Z)/16:1(9Z)/0:0) => 2-MLCL(14:0/16:1(9Z)/16:1(9Z)/0:0) (the change is not specified)
14. 2-MLCL(14:0/16:1(9Z)/16:1(9Z)/0:0) => CL(14:0/16:1(9Z)/16:1(9Z)/22:1(9Z)); enzyme: transacylase Taz1p (CENPK1137D_1833)

Proteins
Glycerol-3-phosphate O-acyltransferase 2 (GPT2, P36148); Glycerol-3-phosphate O-acyltransferase 1 (SCT1, P32784); acyl-CoA:lyso-phospholipid acyltransferase (ALE1, Q08548); Probable 1-acyl-sn-glycerol-3-phosphate acyltransferase (SLC1, P33333); Lipase 4 (TGL4, P36165); Lysophosphatidic acid:oleoyl-CoA acyltransferase 1 (LOA1, Q06508); Lipase 5 (TGL5, Q12043); CDP-diacylglycerol--glycerol-3-phosphate 3-phosphatidyltransferase (PGS1, P25578); Phosphatidate cytidylyltransferase, mitochondrial (TAM41, P53230); Phosphatidylglycerophosphatase GEP4, mitochondrial (GEP4, P38812); Protein UPS1, mitochondrial (UPS1, Q05776); Mitochondrial distribution and morphology protein 34 (MDM34, P53083); Phosphatidate cytidylyltransferase (CDS1, P38221); Mitochondrial distribution and morphology protein 35 (MDM35, O60200); Maintenance of mitochondrial morphology protein 1 (MMM1, P41800); Mitochondrial distribution and morphology protein 10 (MDM10, P18409); Mitochondrial distribution and morphology protein 12 (MDM12, Q92328); Cardiolipin synthase (CMP-forming) (CRD1, Q07560); lipase Cldp1 (CENPK1137D_3078, N1P9W4); transacylase Taz1p (CENPK1137D_1833, N1NWI7)

Metabolites
(2E)-Hexadecenoyl-CoA; 1-MLCL(0:0/14:0/16:1(9Z)/16:1(9Z)); 1-palmitoylglycerol 3-phosphate; 2-MLCL(14:0/16:1(9Z)/16:1(9Z)/0:0); CDP-DG(14:0/16:1(9Z)); CDP-DG(16:1(9Z)/22:1(9Z)); CL(14:0/16:1(9Z)/16:1(9Z)/22:1(9Z)); Coenzyme A; Cytidine monophosphate; Cytidine triphosphate; Glycerol 3-phosphate; Glycerone phosphate; Hydrogen Ion; NADP; NADPH; PA(14:0/16:1(9Z)); PG(14:0/16:1(9Z)); PGP(14:0/16:1(9Z)); Palmityl-CoA; Phosphate; Pyrophosphate; Water